tetrapyrrole biosynthesis II (from glycine) in an organism or community that the file does not name
Subsystem of bin_169 (David-Lee86/min-com-choc), a genome-scale metabolic model of an organism or community that the file does not name. It holds 4 reactions and 5 genes.

1. 5-aminolevulinate synthase
   H+ + glycine + succinyl-CoA -> CO2 + CoA + 5-aminolevulinate  (cytosol)
   Genes: bin_169_contig59_54023_54382_-

2. 5-Aminolevulinate hydro-lyase(adding 5-aminolevulinate and
   2 5-aminolevulinate -> H+ + 2 H2O + porphobilinogen  (cytosol)
   Genes: bin_169_contig48_127281_128258_+

3. Porphobilinogen ammonia-lyase (polymerizing)
   4 porphobilinogen + H2O -> preuroporphyrinogen + 4 ammonium  (cytosol)
   Genes: bin_169_contig47_50719_51672_+

4. Hydroxymethylbilane hydro-lyase(cyclizing)
   preuroporphyrinogen -> uroporphyrinogen-III + H2O  (cytosol)
   Genes: (bin_169_contig47_51669_52409_+) or (bin_169_contig47_52552_53562_+)

Genes: bin_169_contig48_127281_128258_+, bin_169_contig47_51669_52409_+, bin_169_contig47_52552_53562_+, bin_169_contig47_50719_51672_+, bin_169_contig59_54023_54382_-